One subsystem of Path2Models BMID000000142242, a genome-scale metabolic model of Streptococcus pneumoniae serotype 1 (strain INV104): 17 reactions and 14 genes.
The model assigns no subsystems; reactions are grouped by the KEGG pathway of their KEGG reaction, so a group may be only a fragment of its pathway. Arrows are two-way because the pipeline did not curate directions.

reaction | equation | compartment | EC | gene rule | PMID
UDP-N-acetylmuramoyl-L-alanyl-D-glutamyl-meso-2,6-diaminoheptanedioate:D-alanyl-D-alanine ligase(ADP-forming) | H(+) + UDP-N-acetylmuramoyl-L-alanyl-D-glutamyl-6-carboxy-L-lysyl-D-alanyl-D-alanine + ADP + phosphate <-> UDP-N-acetylmuramoyl-L-alanyl-D-gamma-glutamyl-meso-2,6-diaminoheptanedioate(4-) + ATP + D-alanyl-D-alanine | intracellular | 6.3.2.10, 6.3.2.15 | INV104_14210 | -
D-alanine:D-alanine ligase (ADP-forming) | H(+) + D-alanyl-D-alanine + ADP + phosphate <-> 2 D-alanine zwitterion + ATP | intracellular | 6.3.2.4 | INV104_14220 | -
UDP-N-acetylmuramoyl-L-alanyl-D-glutamyl-L-lysine:alanyl-D-alanine ligase (ADP-forming) | H(+) + ADP + UDP-N-acetyl-alpha-D-muramoyl-L-alanyl-gamma-D-glutamyl-L-lysyl-D-alanyl-D-alanine + phosphate <-> ATP + D-alanyl-D-alanine + UDP-N-acetylmuramoyl-L-alanyl-D-gamma-glutamyl-L-lysine(3-) | intracellular | 6.3.2.10 | INV104_14210 | -
UDP-N-acetylmuramoyl-L-alanyl-D-glutamate:L-lysine gamma-ligase (ADP-forming) | H(+) + ADP + UDP-N-acetylmuramoyl-L-alanyl-D-gamma-glutamyl-L-lysine(3-) + phosphate <-> ATP + L-lysinium(1+) + UDP-N-acetylmuramoyl-L-alanyl-D-glutamate(4-) | intracellular | 6.3.2.7 | INV104_13020 | -
UDP-N-acetylmuramoyl-L-alanyl-D-glutamate:(L)-meso-2,6-diaminoheptanedioate gamma-ligase (ADP-forming) | H(+) + UDP-N-acetylmuramoyl-L-alanyl-D-gamma-glutamyl-meso-2,6-diaminoheptanedioate(4-) + ADP + phosphate <-> ATP + meso-2,6-diaminopimelic acid dizwitterion + UDP-N-acetylmuramoyl-L-alanyl-D-glutamate(4-) | intracellular | 6.3.2.13 | INV104_13580 | -
UDP-N-acetylmuramoyl-L-alanine:D-glutamate ligase(ADP-forming) | H(+) + ADP + phosphate + UDP-N-acetylmuramoyl-L-alanyl-D-glutamate(4-) <-> UDP-N-acetylmuramoyl-L-alaninate(3-) + ATP + D-glutamate | intracellular | 6.3.2.9 | INV104_05760 | -
UDP-N-acetylmuramate:L-alanine ligase (ADP-forming) | H(+) + UDP-N-acetylmuramoyl-L-alaninate(3-) + ADP + phosphate <-> ATP + L-alanine zwitterion + UDP-N-acetyl-alpha-D-muramate | intracellular | 6.3.2.8 | INV104_12940 | -
UDP-N-acetylmuramate:NADP+ oxidoreductase | H(+) + NADH(2-) + UDP-N-acetyl-3-O-(1-carboxylatovinyl)-alpha-D-glucosamine <-> UDP-N-acetyl-alpha-D-muramate + NAD(+) | intracellular | 1.1.1.158 | INV104_11840 | -
UDP-N-acetylmuramate:NADP+ oxidoreductase | H(+) + UDP-N-acetyl-3-O-(1-carboxylatovinyl)-alpha-D-glucosamine + NADPH <-> NADP(+) + UDP-N-acetyl-alpha-D-muramate | intracellular | 1.1.1.158 | INV104_11840 | -
undecaprenyl-diphosphate phosphohydrolase | H2O + Undecaprenyl diphosphate <-> H(+) + ditrans,octacis-undecaprenyl phosphate + phosphate | intracellular | 3.6.1.27 | INV104_03940 | -
UDPMurAc(oyl-L-Ala-D-gamma-Glu-L-Lys-D-Ala-D-Ala):undecaprenyl-phosphate phospho-N-acetylmuramoyl-pentapeptide-transferase | undecaprenyldiphosphonato-N-acetylmuramoyl-L-alanyl-D-gamma-glutamyl-L-lysyl-D-alanyl-D-alanine + UMP(2-) <-> UDP-N-acetyl-alpha-D-muramoyl-L-alanyl-gamma-D-glutamyl-L-lysyl-D-alanyl-D-alanine + ditrans,octacis-undecaprenyl phosphate | intracellular | 2.7.8.13 | INV104_02820 | -
UDP-N-acetylmuramoyl-L-alanyl-gamma-D-glutamyl-meso-2,6-diaminopimeloyl-D-alanyl-D-alanine:undecaprenyl-phosphate phospho-N-acetylmuramoyl-pentapeptide-transferase | UDP-N-acetylmuramoyl-L-alanyl-D-glutamyl-6-carboxy-L-lysyl-D-alanyl-D-alanine + ditrans,octacis-undecaprenyl phosphate <-> N-acetylmuramoyl-L-alanyl-D-glutamyl-meso-2,6-diaminopimelyl-D-alanyl-D-alanine-diphosphoundecaprenol + UMP(2-) | intracellular | 2.7.8.13 | INV104_02820 | -
UDP-N-acetyl-D-glucosamine:undecaprenyl-diphospho-N-acetylmuramoyl-L-alanyl-gamma-D-glutamyl-meso-2,6-diaminopimeloyl-D-alanyl-D-alanine 4-beta-N-acetylglucosaminlytransferase | H(+) + N-acetylmuramoyl-L-alanyl-D-glutamyl-meso-2,6-diaminopimelyl-D-alanyl-D-alanine-diphosphoundecaprenyl-N-acetylglucosamine + UDP <-> N-acetylmuramoyl-L-alanyl-D-glutamyl-meso-2,6-diaminopimelyl-D-alanyl-D-alanine-diphosphoundecaprenol + UDP-N-acetyl-alpha-D-glucosamine(2-) | intracellular | 2.4.1.227 | INV104_05770 | -
Phosphoenolpyruvate:UDP-N-acetyl-D-glucosamine 1-carboxyvinyl-transferase | UDP-N-acetyl-alpha-D-glucosamine(2-) + phosphoenolpyruvate <-> UDP-N-acetyl-3-O-(1-carboxylatovinyl)-alpha-D-glucosamine + phosphate | intracellular | 2.5.1.7 | INV104_09350 or INV104_16890 | -
UDP-N-acetyl-D-glucosamine:N-acetyl-alpha-D-muramyl(oyl-L-Ala-gamma-D-Glu-L-Lys-D-Ala-D-Ala)-diphosphoundecaprenol 4-beta-N-acetylglucosaminlytransferase | H(+) + undecaprenyldiphosphonato-N-acetyl-(N-acetylglucosaminyl)muramoyl-L-alanyl-gamma-D-glutamyl-L-lysyl-D-alanyl-D-alanine + UDP <-> undecaprenyldiphosphonato-N-acetylmuramoyl-L-alanyl-D-gamma-glutamyl-L-lysyl-D-alanyl-D-alanine + UDP-N-acetyl-alpha-D-glucosamine(2-) | intracellular | 2.4.1.227 | INV104_05770 | -
L-alanyl-tRNA:undecaprenyl-diphospho-N-acetylmuramoyl-(N-acetylglucosamine)-L-alanyl-gamma-D-glutamyl-L-lysyl-(L-alanyl)-D-alanyl-D-alanine alanyltransferase | Undecaprenyl-diphospho-N-acetylmuramoyl-(N-acetylglucosamine)-L-alanyl-gamma-D-glutamyl-L-lysyl-(L-alanyl-L-alanyl)-D-alanyl-D-alanine + tRNA(Ala) <-> Undecaprenyl-diphospho-N-acetylmuramoyl-(N-acetylglucosamine)-L-alanyl-gamma-D-glutamyl-L-lysyl-(L-alanyl)-D-alanyl-D-alanine + Ala-tRNA(Ala) | intracellular | 2.3.2.- | INV104_05140 | -
L-alanyl-tRNA:undecaprenyl-diphospho-N-acetylmuramoyl-(N-acetylglucosamine)-L-alanyl-gamma-D-glutamyl-L-lysyl-D-alanyl-D-alanine N6-alanyltransferase | undecaprenyldiphosphonato-N-acetyl-(N-acetylglucosaminyl)muramoyl-L-alanyl-gamma-D-glutamyl-L-lysyl-D-alanyl-D-alanine + Ala-tRNA(Ala) <-> Undecaprenyl-diphospho-N-acetylmuramoyl-(N-acetylglucosamine)-L-alanyl-gamma-D-glutamyl-L-lysyl-(L-alanyl)-D-alanyl-D-alanine + tRNA(Ala) | intracellular | 2.3.2.10 | INV104_05130 | -

Genes: INV104_14210, INV104_13580, INV104_12940, INV104_05760, INV104_14220, INV104_09350, INV104_16890, INV104_11840, INV104_03940, INV104_05770, INV104_02820, INV104_13020, INV104_05140, INV104_05130

Subsystem: Peptidoglycan biosynthesis